Bacterial secretion system - Arthrobacter sp. 24S4-2
KEGG pathway artz03070
Organism: Arthrobacter sp. 24S4-2 (Prokaryotes > Bacteria > Actinomycetota > Arthrobacter)
Derived from the reference map by orthology, which does not show that the pathway is active here.
Only part of this genome's gene assignments is listed here.
Class: Environmental Information Processing > Membrane transport

Genes
* secA (FCN77_17490): preprotein translocase subunit SecA [K03070; EC 7.4.2.8]
* secE (FCN77_19120): preprotein translocase subunit SecE [K03073]
* secF (FCN77_15150): preprotein translocase subunit SecF [K03074]
* secG (FCN77_13680): preprotein translocase subunit SecG [K03075]
* secY (FCN77_18920): preprotein translocase subunit SecY [K03076]
* ftsY (FCN77_16405): fused signal recognition particle receptor [K03110]
* FCN77_10505: Sec-independent protein translocase TatA [K03116]
* tatC (FCN77_14280): sec-independent protein translocase protein TatC [K03118]
* yajC (FCN77_15160): preprotein translocase subunit YajC [K03210]
* yidC (FCN77_19365): YidC/Oxa1 family membrane protein insertase [K03217]
